# Porphyrin metabolism - Wolbachia endosymbiont of Ostrinia furnacalis
KEGG pathway wex00860
Organism: Wolbachia endosymbiont of Ostrinia furnacalis (Prokaryotes > Bacteria > Alphaproteobacteria > Wolbachia)
The steps and any description are KEGG's general ones. This genome's genes are matched to them by orthology.
Class: Metabolism > Metabolism of cofactors and vitamins

Porphyrins are a group of chemical compounds with the backbone ring structure consisting of four linked pyrrole units. Metal complexes of porphyrins, as well as those of corrinoids with the one-carbon shorter ring structure, play important biological roles. They include iron-containing heme, magnesium-containing chlorophyll, nickel-containing coenzyme F430 and cobalt-containing cobamide (such as vitamin B12 coenzyme) as shown in this map.

Heme biosynthesis, plants and bacteria, glutamate => heme (module M00121, partly present)
Step 1: L-Glutamate => L-Glutamyl-tRNA(Glu). tRNA(Glu) + L-Glutamate + ATP <=> L-Glutamyl-tRNA(Glu) + Diphosphate + AMP (R05578, EC 6.1.1.17). Catalysed by glutamyl-tRNA synthetase: M1L25_000604, M1L25_000938.
Step 2: L-Glutamyl-tRNA(Glu) => (S)-4-Amino-5-oxopentanoate. Reaction R04109. No gene is listed for this step.
Step 3: (S)-4-Amino-5-oxopentanoate => 5-Aminolevulinate. Reaction R02272. No gene is listed for this step.
Step 4: 5-Aminolevulinate => Porphobilinogen. 2 5-Aminolevulinate <=> Porphobilinogen + 2 H2O (R00036, EC 4.2.1.24). Catalysed by porphobilinogen synthase: hemB (M1L25_000273).
Step 5: Porphobilinogen => Hydroxymethylbilane. 4 Porphobilinogen + H2O <=> Hydroxymethylbilane + 4 Ammonia (R00084, EC 2.5.1.61). Catalysed by hydroxymethylbilane synthase: hemC (M1L25_000383).
Step 6: Hydroxymethylbilane => Uroporphyrinogen III. Hydroxymethylbilane <=> Uroporphyrinogen III + H2O (R03165, EC 4.2.1.75). Catalysed by uroporphyrinogen-III synthase: M1L25_000297.
Step 7: Uroporphyrinogen III => Coproporphyrinogen III. Uroporphyrinogen III <=> Coproporphyrinogen III + 4 CO2 (R03197, EC 4.1.1.37). Catalysed by uroporphyrinogen decarboxylase: hemE (M1L25_000001).
Step 8: Coproporphyrinogen III => Protoporphyrinogen IX. Coproporphyrinogen III + Oxygen <=> Protoporphyrinogen IX + 2 CO2 + 2 H2O (R03220, EC 1.3.3.3). Catalysed by coproporphyrinogen III oxidase: hemF (M1L25_000816).
Step 9: Protoporphyrinogen IX => Protoporphyrin. Protoporphyrinogen IX + 3 Acceptor <=> Protoporphyrin + 3 Reduced acceptor (R12605, EC 1.3.99.-). Catalysed by protoporphyrinogen IX oxidase: hemJ (M1L25_000504).
Step 10: Protoporphyrin => Heme. Protoporphyrin + Fe2+ <=> Heme + 2 H+ (R00310, EC 4.98.1.1). Catalysed by protoporphyrin/coproporphyrin ferrochelatase: hemH (M1L25_001087).

Further reactions
- Coproporphyrin III => Fe-coproporphyrin III. Fe-coproporphyrin III + 2 H+ <=> Coproporphyrin III + Fe2+ (R11329, EC 4.99.1.9). Catalysed by protoporphyrin/coproporphyrin ferrochelatase: hemH.
- Glycine => 5-Aminolevulinate. Succinyl-CoA + Glycine <=> 5-Aminolevulinate + CoA + CO2 (R00830, EC 2.3.1.37). Catalysed by 5-aminolevulinate synthase: hemA (M1L25_001123).
- Uroporphyrinogen I => Coproporphyrinogen I. Uroporphyrinogen I <=> Coproporphyrinogen I + 4 CO2 (R04972, EC 4.1.1.37). Catalysed by uroporphyrinogen decarboxylase: hemE.
- Fe2+ => Fe3+. Oxygen + 4 Fe2+ + 4 H+ <=> 4 Fe3+ + 2 H2O (R00078, EC 1.16.3.1). Catalysed by bacterioferritin: bfr (M1L25_000569).
- Heme => Heme O. Heme + H2O + trans,trans-Farnesyl diphosphate <=> Heme O + Diphosphate (R07411, EC 2.5.1.141). Catalysed by heme o synthase: M1L25_000500.
- Heme O => Heme A. Heme O + H2O + 2 Acceptor <=> Heme A + 2 Reduced acceptor (R07412, EC 1.17.99.9). Catalysed by heme a synthase: M1L25_000935.
